SRR22360824_bin.10 (ParkinsonLab/Chicken_microbiome): cis-genanyl-CoA degradation
Organism: an organism or community that the file does not name
3 reactions.

1. Acetate:CoA ligase (AMP-forming), EC 6.2.1.1
   ATP + CoA + Acetate → PPi + H+ + AMP + Acetyl-CoA  (cytosol)
   KEGG R00235; MetaNetX MNXR95413

2. ATP:acetate adenylyltransferase, EC 6.2.1.1
   ATP + Acetate → PPi + Acetyl adenylate  (cytosol)
   KEGG R00316; MetaNetX MNXR105307

3. acetyl adenylate:CoA acetyltransferase, EC 6.2.1.1
   CoA + Acetyl adenylate → H+ + AMP + Acetyl-CoA  (cytosol)
   KEGG R00236; MetaNetX MNXR105304